Folate Metabolism in Escherichia coli (genome 562.34086)
Subsystem of BiGGr 562_34086, a genome-scale metabolic model of Escherichia coli (genome 562.34086). It holds 7 reactions and 8 genes.
The model file names no subsystems; reactions are grouped by the subsystem or pathway that their identifiers have in BiGG, VMH, KEGG or MetaCyc, so a group may be only a fragment of its pathway.

1. Glycolaldehyde dehydrogenase (GCALDD), EC 1.2.1.21
   (Z)-1,2-ethenediol + H2O + NAD(1-) -> glycolate + 2 hydron + NADH(2-)  (cytosol)
   Genes: NAKBLPNE_03743

2. methenyltetrahydrofolate cyclohydrolase (MTHFC_1), EC 1.5.1.15, 3.5.4.9
   H2O + (6R)-5,10-methenyltetrahydrofolate <-> (6R)-10-formyltetrahydrofolate(2-) + hydron  (cytosol)
   Genes: NAKBLPNE_05140
   Rhea 23700

3. formyltetrahydrofolate deformylase (FTHFD), EC 3.5.1.10
   (6R)-10-formyltetrahydrofolate(2-) + H2O -> formate + hydron + (6S)-5,6,7,8-tetrahydrofolate(2-)  (cytosol)
   Genes: NAKBLPNE_03442
   Rhea 19833

4. formate-tetrahydrofolate ligase (FTHFLi), EC 6.3.4.3
   ATP(4-) + formate + (6S)-5,6,7,8-tetrahydrofolate(2-) -> (6R)-10-formyltetrahydrofolate(2-) + ADP(3-) + phosphate  (cytosol)
   Rhea 20221

5. Glycine Cleavage System (GLYCL), EC 1.4.4.2, 1.8.1.4, 2.1.2.10
   glycine + NAD(1-) + (6S)-5,6,7,8-tetrahydrofolate(2-) -> CO2 + (6R)-5,10-methylenetetrahydrofolate(2-) + NADH(2-) + ammonium  (cytosol)
   Genes: NAKBLPNE_02215 and NAKBLPNE_02216 and NAKBLPNE_00275 and NAKBLPNE_02214
   Rhea 27758

6. methylenetetrahydrofolate dehydrogenase (NADP) (MTHFD), EC 1.5.1.5
   (6R)-5,10-methylenetetrahydrofolate(2-) + NADP(3-) <-> (6R)-5,10-methenyltetrahydrofolate + NADPH(4-)  (cytosol)
   Genes: NAKBLPNE_05140
   Rhea 22812

7. Aminomethyltransferase (THFAT), EC 2.1.2.10
   H2O + (6R)-5,10-methenyltetrahydrofolate -> (6S)-5-formyltetrahydrofolate(2-) + hydron  (cytosol)
   Genes: NAKBLPNE_02570
   Rhea 34767